workspaceFinalTests12thSep (franciscozorrilla/Chalmers-iGEM2018): Biosynthesis of secondary metabolites (part 3 of 4)
Organism: an organism or community that the file does not name
503 reactions and 325 genes.

251. phosphatidyl-N,N-dimethylethanolamine methyltransferase (1-16:1, 2-18:1), ER membrane, EC 2.1.1.17, 2.1.1.71
   S-adenosyl-L-methionine + phosphatidyl-N,N-dimethylethanolamine (1-16:1, 2-18:1) → H+ + S-adenosyl-L-homocysteine + phosphatidylcholine (1-16:1, 2-18:1)  (system)
   Genes: KQC42909.1
   Note: Reaction included by getModelFromHomology

252. PC phospholipase D (1-16:1, 2-18:1), cell envelope, EC 3.1.4.4
   H2O + phosphatidylcholine (1-16:1, 2-18:1) → choline + H+ + phosphatidate (1-16:1, 2-18:1)  (system)
   Genes: KQC42600.1
   Note: Reaction included by getModelFromHomology

253. PA phosphatase (1-16:1, 2-18:1), ER membrane, EC 3.1.3.-, 3.1.3.4, 3.1.3.81
   H2O + phosphatidate (1-16:1, 2-18:1) → phosphate + diglyceride (1-16:1, 2-18:1)  (system)
   Genes: KQC41915.1 or KQC44507.1 or KQC44708.1
   Note: Reaction included by getModelFromHomology

254. DAG kinase (1-16:1, 2-18:1), ER membrane, EC 2.7.1.174
   CTP + diglyceride (1-16:1, 2-18:1) → CDP + H+ + phosphatidate (1-16:1, 2-18:1)  (system)
   Genes: KQC40864.1
   Note: Reaction included by getModelFromHomology

255. ethanolaminephosphotransferase (1-16:1, 2-18:1), ER membrane, EC 2.7.8.1, 2.7.8.2
   CDP-ethanolamine + diglyceride (1-16:1, 2-18:1) → CMP + H+ + phosphatidylethanolamine (1-16:1, 2-18:1)  (system)
   Genes: KQC41468.1 or KQC43452.1
   Note: Reaction included by getModelFromHomology

256. cholinephosphotransferase (1-16:1, 2-18:1), ER membrane, EC 2.7.8.1, 2.7.8.2
   CDP-choline + diglyceride (1-16:1, 2-18:1) → CMP + H+ + phosphatidylcholine (1-16:1, 2-18:1)  (system)
   Genes: KQC41468.1 or KQC43452.1
   Note: Reaction included by getModelFromHomology

257. CDP-diacylglycerol synthase (1-18:0, 2-18:1), ER membrane, EC 2.7.7.41
   CTP + H+ + phosphatidate (1-18:0, 2-18:1) ⇌ diphosphate + CDP-diacylglycerol (1-18:0, 2-18:1)  (system)
   Genes: KQC45446.1
   Note: Reaction included by getModelFromHomology

258. PS synthase (1-18:0, 2-18:1), ER membrane, EC 2.7.8.8
   L-serine + CDP-diacylglycerol (1-18:0, 2-18:1) → CMP + H+ + phosphatidyl-L-serine (1-18:0, 2-18:1)  (system)
   Genes: KQC44337.1
   Note: Reaction included by getModelFromHomology

259. PS decarboxylase (1-18:0, 2-18:1), mitochondrial membrane, EC 4.1.1.65
   H+ + phosphatidyl-L-serine (1-18:0, 2-18:1) → CO2 + phosphatidylethanolamine (1-18:0, 2-18:1)  (system)
   Genes: KQC41502.1 or KQC43726.1
   Note: Reaction included by getModelFromHomology

260. PE methyltransferase (1-18:0, 2-18:1), ER membrane, EC 2.1.1.17, 2.1.1.71
   S-adenosyl-L-methionine + phosphatidylethanolamine (1-18:0, 2-18:1) → H+ + S-adenosyl-L-homocysteine + phosphatidyl-N-methylethanolamine (1-18:0, 2-18:1)  (system)
   Genes: KQC42909.1 or KQC43738.1
   Note: Reaction included by getModelFromHomology

261. phosphatidyl-N-methylethanolamine methyltransferase (1-18:0, 2-18:1), ER membrane, EC 2.1.1.17, 2.1.1.71
   S-adenosyl-L-methionine + phosphatidyl-N-methylethanolamine (1-18:0, 2-18:1) → H+ + S-adenosyl-L-homocysteine + phosphatidyl-N,N-dimethylethanolamine (1-18:0, 2-18:1)  (system)
   Genes: KQC42909.1
   Note: Reaction included by getModelFromHomology

262. phosphatidyl-N,N-dimethylethanolamine methyltransferase (1-18:0, 2-18:1), ER membrane, EC 2.1.1.17, 2.1.1.71
   S-adenosyl-L-methionine + phosphatidyl-N,N-dimethylethanolamine (1-18:0, 2-18:1) → H+ + S-adenosyl-L-homocysteine + phosphatidylcholine (1-18:0, 2-18:1)  (system)
   Genes: KQC42909.1
   Note: Reaction included by getModelFromHomology

263. PC phospholipase D (1-18:0, 2-18:1), cell envelope, EC 3.1.4.4
   H2O + phosphatidylcholine (1-18:0, 2-18:1) → choline + H+ + phosphatidate (1-18:0, 2-18:1)  (system)
   Genes: KQC42600.1
   Note: Reaction included by getModelFromHomology

264. PA phosphatase (1-18:0, 2-18:1), ER membrane, EC 3.1.3.-, 3.1.3.4, 3.1.3.81
   H2O + phosphatidate (1-18:0, 2-18:1) → phosphate + diglyceride (1-18:0, 2-18:1)  (system)
   Genes: KQC41915.1 or KQC44507.1 or KQC44708.1
   Note: Reaction included by getModelFromHomology

265. DAG kinase (1-18:0, 2-18:1), ER membrane, EC 2.7.1.174
   CTP + diglyceride (1-18:0, 2-18:1) → CDP + H+ + phosphatidate (1-18:0, 2-18:1)  (system)
   Genes: KQC40864.1
   Note: Reaction included by getModelFromHomology

266. ethanolaminephosphotransferase (1-18:0, 2-18:1), ER membrane, EC 2.7.8.1, 2.7.8.2
   CDP-ethanolamine + diglyceride (1-18:0, 2-18:1) → CMP + H+ + phosphatidylethanolamine (1-18:0, 2-18:1)  (system)
   Genes: KQC41468.1 or KQC43452.1
   Note: Reaction included by getModelFromHomology

267. cholinephosphotransferase (1-18:0, 2-18:1), ER membrane, EC 2.7.8.1, 2.7.8.2
   CDP-choline + diglyceride (1-18:0, 2-18:1) → CMP + H+ + phosphatidylcholine (1-18:0, 2-18:1)  (system)
   Genes: KQC41468.1 or KQC43452.1
   Note: Reaction included by getModelFromHomology

268. CDP-diacylglycerol synthase (1-18:1, 2-18:1), ER membrane, EC 2.7.7.41
   CTP + H+ + phosphatidate (1-18:1, 2-18:1) ⇌ diphosphate + CDP-diacylglycerol (1-18:1, 2-18:1)  (system)
   Genes: KQC45446.1
   Note: Reaction included by getModelFromHomology

269. PS synthase (1-18:1, 2-18:1), ER membrane, EC 2.7.8.8
   L-serine + CDP-diacylglycerol (1-18:1, 2-18:1) → CMP + H+ + phosphatidyl-L-serine (1-18:1, 2-18:1)  (system)
   Genes: KQC44337.1
   Note: Reaction included by getModelFromHomology

270. PS decarboxylase (1-18:1, 2-18:1), mitochondrial membrane, EC 4.1.1.65
   H+ + phosphatidyl-L-serine (1-18:1, 2-18:1) → CO2 + phosphatidylethanolamine (1-18:1, 2-18:1)  (system)
   Genes: KQC41502.1 or KQC43726.1
   Note: Reaction included by getModelFromHomology

271. PE methyltransferase (1-18:1, 2-18:1), ER membrane, EC 2.1.1.17, 2.1.1.71
   S-adenosyl-L-methionine + phosphatidylethanolamine (1-18:1, 2-18:1) → H+ + S-adenosyl-L-homocysteine + phosphatidyl-N-methylethanolamine (1-18:1, 2-18:1)  (system)
   Genes: KQC42909.1 or KQC43738.1
   Note: Reaction included by getModelFromHomology

272. phosphatidyl-N-methylethanolamine methyltransferase (1-18:1, 2-18:1), ER membrane, EC 2.1.1.17, 2.1.1.71
   S-adenosyl-L-methionine + phosphatidyl-N-methylethanolamine (1-18:1, 2-18:1) → H+ + S-adenosyl-L-homocysteine + phosphatidyl-N,N-dimethylethanolamine (1-18:1, 2-18:1)  (system)
   Genes: KQC42909.1
   Note: Reaction included by getModelFromHomology

273. phosphatidyl-N,N-dimethylethanolamine methyltransferase (1-18:1, 2-18:1), ER membrane, EC 2.1.1.17, 2.1.1.71
   S-adenosyl-L-methionine + phosphatidyl-N,N-dimethylethanolamine (1-18:1, 2-18:1) → H+ + S-adenosyl-L-homocysteine + phosphatidylcholine (1-18:1, 2-18:1)  (system)
   Genes: KQC42909.1
   Note: Reaction included by getModelFromHomology

274. PC phospholipase D (1-18:1, 2-18:1), cell envelope, EC 3.1.4.4
   H2O + phosphatidylcholine (1-18:1, 2-18:1) → choline + H+ + phosphatidate (1-18:1, 2-18:1)  (system)
   Genes: KQC42600.1
   Note: Reaction included by getModelFromHomology

275. PA phosphatase (1-18:1, 2-18:1), ER membrane, EC 3.1.3.-, 3.1.3.4, 3.1.3.81
   H2O + phosphatidate (1-18:1, 2-18:1) → phosphate + diglyceride (1-18:1, 2-18:1)  (system)
   Genes: KQC41915.1 or KQC44507.1 or KQC44708.1
   Note: Reaction included by getModelFromHomology

276. DAG kinase (1-18:1, 2-18:1), ER membrane, EC 2.7.1.174
   CTP + diglyceride (1-18:1, 2-18:1) → CDP + H+ + phosphatidate (1-18:1, 2-18:1)  (system)
   Genes: KQC40864.1
   Note: Reaction included by getModelFromHomology

277. ethanolaminephosphotransferase (1-18:1, 2-18:1), ER membrane, EC 2.7.8.1, 2.7.8.2
   CDP-ethanolamine + diglyceride (1-18:1, 2-18:1) → CMP + H+ + phosphatidylethanolamine (1-18:1, 2-18:1)  (system)
   Genes: KQC41468.1 or KQC43452.1
   Note: Reaction included by getModelFromHomology

278. cholinephosphotransferase (1-18:1, 2-18:1), ER membrane, EC 2.7.8.1, 2.7.8.2
   CDP-choline + diglyceride (1-18:1, 2-18:1) → CMP + H+ + phosphatidylcholine (1-18:1, 2-18:1)  (system)
   Genes: KQC41468.1 or KQC43452.1
   Note: Reaction included by getModelFromHomology

279. ethanolaminephosphotransferase (1-16:0, 2-16:1), ER membrane, EC 2.7.8.1, 2.7.8.2
   CDP-ethanolamine + diglyceride (1-16:0, 2-16:1) → CMP + H+ + phosphatidylethanolamine (1-16:0, 2-16:1)  (system)
   Genes: KQC41468.1 or KQC43452.1
   Note: Reaction included by getModelFromHomology

280. cholinephosphotransferase (1-16:0, 2-16:1), ER membrane, EC 2.7.8.1, 2.7.8.2
   CDP-choline + diglyceride (1-16:0, 2-16:1) → CMP + H+ + phosphatidylcholine (1-16:0, 2-16:1)  (system)
   Genes: KQC41468.1 or KQC43452.1
   Note: Reaction included by getModelFromHomology

281. 1-acyl-sn-glycerol-3-phosphate acyltransferase (1-16:0, 2-18:1), ER membrane, EC 2.3.1.23, 2.3.1.51, 3.1.1.3
   oleoyl-CoA + 1-acyl-sn-glycerol 3-phosphate (16:0) → CoA + phosphatidate (1-16:0, 2-18:1)  (system)
   Genes: KQC40985.1 or KQC41069.1 or KQC42546.1 or KQC45008.1
   Note: Reaction included by getModelFromHomology

282. dihydroxyacetone phosphate acyltransferase (16:0), ER membrane, EC 2.3.1.15, 2.3.1.42
   dihydroxyacetone phosphate + palmitoyl-CoA → CoA + acylglycerone phosphate (16:0)  (system)
   Genes: KQC42568.1 or KQC45408.1 or KQC45409.1
   Note: Reaction included by getModelFromHomology

283. B-ketoacyl-CoA reductase (3-hydroxyoctadecanoyl-CoA), EC 1.1.1.330
   3-oxooctadecanoyl-CoA + H+ + NADPH → 3-hydroxyoctadecanoyl-CoA + NADP(+)  (system)
   Genes: KQC45565.1
   Note: Reaction included by getModelFromHomology

284. B-hydroxyacyl-CoA dehydratase (trans-octadec-2-enoyl-CoA), EC 4.2.1.134
   3-hydroxyoctadecanoyl-CoA ⇌ H2O + trans-octadec-2-enoyl-CoA  (system)
   Genes: KQC43059.1
   Note: Reaction included by getModelFromHomology

285. trans-2-enoyl-CoA reductase (n-C18:0CoA), EC 1.3.1.93
   H+ + NADPH + trans-octadec-2-enoyl-CoA → NADP(+) + stearoyl-CoA  (system)
   Genes: KQC44979.1
   Note: Reaction included by getModelFromHomology

286. acyl-CoA oxidase (octadecanoyl-CoA), EC 1.3.3.6
   oxygen + stearoyl-CoA → hydrogen peroxide + trans-octadec-2-enoyl-CoA  (system)
   Genes: KQC44054.1
   Note: Reaction included by getModelFromHomology

287. peroxisomal acyl-CoA thioesterase, EC 3.1.2.2
   H2O + stearoyl-CoA → CoA + H+ + stearate  (system)
   Genes: KQC42956.1
   Note: Reaction included by getModelFromHomology

288. elongase II or III (3-oxoicosanoyl-CoA), EC 2.3.1.199
   H+ + malonyl-CoA + stearoyl-CoA → CO2 + CoA + 3-oxoicosanoyl-CoA  (system)
   Genes: KQC42449.1 or KQC43145.1 or KQC45241.1
   Note: Reaction included by getModelFromHomology

289. B-ketoacyl-CoA reductase (3-hydroxyicosanoyl-CoA), EC 1.1.1.330
   H+ + NADPH + 3-oxoicosanoyl-CoA → NADP(+) + 3-hydroxyicosanoyl-CoA  (system)
   Genes: KQC45565.1
   Note: Reaction included by getModelFromHomology

290. B-hydroxyacyl-CoA dehydratase (trans-icos-2-enoyl-CoA), EC 4.2.1.134
   3-hydroxyicosanoyl-CoA ⇌ H2O + trans-icos-2-enoyl-CoA  (system)
   Genes: KQC43059.1
   Note: Reaction included by getModelFromHomology

291. trans-2-enoyl-CoA reductase (n-C20:0CoA), EC 1.3.1.93
   H+ + NADPH + trans-icos-2-enoyl-CoA → NADP(+) + icosanoyl-CoA  (system)
   Genes: KQC44979.1
   Note: Reaction included by getModelFromHomology

292. elongase II or III (3-oxodocosanoyl-CoA), EC 2.3.1.199
   H+ + malonyl-CoA + icosanoyl-CoA → CO2 + CoA + 3-oxodocosanoyl-CoA  (system)
   Genes: KQC42449.1 or KQC43145.1 or KQC45241.1
   Note: Reaction included by getModelFromHomology

293. B-ketoacyl-CoA reductase (3-hydroxydocosanoyl-CoA), EC 1.1.1.330
   H+ + NADPH + 3-oxodocosanoyl-CoA → NADP(+) + 3-hydroxydocosanoyl-CoA  (system)
   Genes: KQC45565.1
   Note: Reaction included by getModelFromHomology

294. B-hydroxyacyl-CoA dehydratase (trans-docos-2-enoyl-CoA), EC 4.2.1.134
   3-hydroxydocosanoyl-CoA ⇌ H2O + trans-docos-2-enoyl-CoA  (system)
   Genes: KQC43059.1
   Note: Reaction included by getModelFromHomology

295. trans-2-enoyl-CoA reductase (n-C22:0CoA), EC 1.3.1.93
   H+ + NADPH + trans-docos-2-enoyl-CoA → NADP(+) + docosanoyl-CoA  (system)
   Genes: KQC44979.1
   Note: Reaction included by getModelFromHomology

296. elongase II or III (3-oxotetracosanoyl-CoA), EC 2.3.1.199
   H+ + malonyl-CoA + docosanoyl-CoA → CO2 + CoA + 3-oxotetracosanoyl-CoA  (system)
   Genes: KQC42449.1 or KQC43145.1 or KQC45241.1
   Note: Reaction included by getModelFromHomology

297. B-ketoacyl-CoA reductase (3-hydroxytetracosanoyl-CoA), EC 1.1.1.330
   H+ + NADPH + 3-oxotetracosanoyl-CoA → NADP(+) + 3-hydroxytetracosanoyl-CoA  (system)
   Genes: KQC45565.1
   Note: Reaction included by getModelFromHomology

298. B-hydroxyacyl-CoA dehydratase (trans-tetracos-2-enoyl-CoA), EC 4.2.1.134
   3-hydroxytetracosanoyl-CoA ⇌ H2O + trans-tetracos-2-enoyl-CoA  (system)
   Genes: KQC43059.1
   Note: Reaction included by getModelFromHomology

299. trans-2-enoyl-CoA reductase (n-C24:0CoA), EC 1.3.1.93
   H+ + NADPH + trans-tetracos-2-enoyl-CoA → NADP(+) + tetracosanoyl-CoA  (system)
   Genes: KQC44979.1
   Note: Reaction included by getModelFromHomology

300. elongase III (3-oxohexacosanoyl-CoA), EC 2.3.1.199
   H+ + malonyl-CoA + tetracosanoyl-CoA → 3-oxohexacosanoyl-CoA + CO2 + CoA  (system)
   Genes: KQC42449.1 or KQC43145.1 or KQC45241.1
   Note: Reaction included by getModelFromHomology

301. acetyl-CoA C-acyltransferase (tetracosanoyl-CoA), EC 2.3.1.16
   3-oxohexacosanoyl-CoA + CoA → acetyl-CoA + tetracosanoyl-CoA  (system)
   Genes: KQC43355.1
   Note: Reaction included by getModelFromHomology

302. acyl-CoA oxidase (tetracosanoyl-CoA), EC 1.3.3.6
   oxygen + tetracosanoyl-CoA → hydrogen peroxide + trans-tetracos-2-enoyl-CoA  (system)
   Genes: KQC44054.1
   Note: Reaction included by getModelFromHomology

303. B-ketoacyl-CoA reductase ((S)-3-hydroxyhexacosanoyl-CoA), EC 1.1.1.330
   3-oxohexacosanoyl-CoA + H+ + NADPH → (S)-3-hydroxyhexacosanoyl-CoA + NADP(+)  (system)
   Genes: KQC45565.1
   Note: Reaction included by getModelFromHomology

304. B-hydroxyacyl-CoA dehydratase (trans-hexacos-2-enoyl-CoA), EC 4.2.1.134
   (S)-3-hydroxyhexacosanoyl-CoA ⇌ H2O + trans-hexacos-2-enoyl-CoA  (system)
   Genes: KQC43059.1
   Note: Reaction included by getModelFromHomology

305. trans-2-enoyl-CoA reductase (n-C26:0CoA), EC 1.3.1.93
   H+ + NADPH + trans-hexacos-2-enoyl-CoA → hexacosanoyl-CoA + NADP(+)  (system)
   Genes: KQC44979.1
   Note: Reaction included by getModelFromHomology

306. acyl-CoA oxidase (hexacosanoyl-CoA), EC 1.3.3.6
   hexacosanoyl-CoA + oxygen → hydrogen peroxide + trans-hexacos-2-enoyl-CoA  (system)
   Genes: KQC44054.1
   Note: Reaction included by getModelFromHomology

307. acetyl-CoA C-acyltransferase (docosanoyl-CoA), EC 2.3.1.16
   CoA + 3-oxotetracosanoyl-CoA → acetyl-CoA + docosanoyl-CoA  (system)
   Genes: KQC43355.1
   Note: Reaction included by getModelFromHomology

308. acyl-CoA oxidase (docosanoyl-CoA), EC 1.3.3.6
   oxygen + docosanoyl-CoA → hydrogen peroxide + trans-docos-2-enoyl-CoA  (system)
   Genes: KQC44054.1
   Note: Reaction included by getModelFromHomology

309. acetyl-CoA C-acyltransferase (icosanoyl-CoA), EC 2.3.1.16
   CoA + 3-oxodocosanoyl-CoA → acetyl-CoA + icosanoyl-CoA  (system)
   Genes: KQC43355.1
   Note: Reaction included by getModelFromHomology

310. acyl-CoA oxidase (icosanoyl-CoA), EC 1.3.3.6
   oxygen + icosanoyl-CoA → hydrogen peroxide + trans-icos-2-enoyl-CoA  (system)
   Genes: KQC44054.1
   Note: Reaction included by getModelFromHomology

311. acetyl-CoA C-acyltransferase (stearoyl-CoA), EC 2.3.1.16
   CoA + 3-oxoicosanoyl-CoA → acetyl-CoA + stearoyl-CoA  (system)
   Genes: KQC43355.1
   Note: Reaction included by getModelFromHomology

312. glycerol-3-phosphate acyltransferase (18:0), ER membrane, EC 2.3.1.15, 2.3.1.42
   glycerol 3-phosphate + stearoyl-CoA → CoA + 1-acyl-sn-glycerol 3-phosphate (18:0)  (system)
   Genes: KQC42568.1 or KQC45408.1
   Note: Reaction included by getModelFromHomology

313. 1-acyl-sn-glycerol-3-phosphate acyltransferase (1-18:0, 2-16:1), ER membrane, EC 2.3.1.23, 2.3.1.51
   palmitoleoyl-CoA(4-) + 1-acyl-sn-glycerol 3-phosphate (18:0) → CoA + phosphatidate (1-18:0, 2-16:1)  (system)
   Genes: KQC40985.1
   Note: Reaction included by getModelFromHomology

314. 1-acyl-sn-glycerol-3-phosphate acyltransferase (1-18:0, 2-18:1), ER membrane, EC 2.3.1.23, 2.3.1.51, 3.1.1.3
   oleoyl-CoA + 1-acyl-sn-glycerol 3-phosphate (18:0) → CoA + phosphatidate (1-18:0, 2-18:1)  (system)
   Genes: KQC40985.1 or KQC41069.1 or KQC42546.1 or KQC45008.1
   Note: Reaction included by getModelFromHomology

315. dihydroxyacetone phosphate acyltransferase (18:0), ER membrane, EC 2.3.1.15, 2.3.1.42
   dihydroxyacetone phosphate + stearoyl-CoA → CoA + acylglycerone phosphate (18:0)  (system)
   Genes: KQC42568.1 or KQC45408.1
   Note: Reaction included by getModelFromHomology

316. succinate-CoA ligase (ADP-forming), EC 6.2.1.5
   ADP + phosphate + succinyl-CoA → ATP + CoA + succinate  (system)
   Genes: KQC43662.1 and KQC41016.1
   Note: Reaction included by getModelFromHomology

317. isocitrate lyase, EC 4.1.3.1, 4.1.3.30
   isocitrate → glyoxylate + succinate  (system)
   Genes: KQC40627.1 or KQC44379.1
   Note: Reaction included by getModelFromHomology

318. phosphoenolpyruvate carboxykinase, EC 4.1.1.49
   ATP + oxaloacetate → ADP + CO2 + phosphoenolpyruvate  (system)
   Genes: KQC42537.1
   Note: Reaction included by getModelFromHomology

319. 3-phosphoshikimate 1-carboxyvinyltransferase, EC 1.1.1.25, 2.5.1.19, 2.7.1.71, 4.2.1.10, 4.2.3.4
   3-phosphoshikimic acid + phosphoenolpyruvate → 5-O-(1-carboxyvinyl)-3-phosphoshikimic acid + phosphate  (system)
   Genes: KQC44845.1
   Note: Reaction included by getModelFromHomology

320. chorismate synthase, EC 4.2.3.5
   5-O-(1-carboxyvinyl)-3-phosphoshikimic acid → chorismate + phosphate  (system)
   Genes: KQC44007.1
   Note: Reaction included by getModelFromHomology

321. anthranilate synthase, EC 4.1.3.27
   chorismate + L-glutamine → anthranilate + H+ + L-glutamate + pyruvate  (system)
   Genes: KQC44405.1 and KQC42815.1
   Note: Reaction included by getModelFromHomology

322. chorismate mutase, EC 5.4.99.5
   chorismate → prephenate  (system)
   Genes: KQC40670.1
   Note: Reaction included by getModelFromHomology

323. prephenate dehydratase, EC 4.2.1.51
   H+ + prephenate → CO2 + H2O + keto-phenylpyruvate  (system)
   Genes: KQC41628.1
   Note: Reaction included by getModelFromHomology

324. enolase, EC 4.2.1.11
   2-phospho-D-glyceric acid ⇌ H2O + phosphoenolpyruvate  (system)
   Genes: KQC40366.1 or KQC40794.1 or KQC42074.1 or KQC43404.1 or KQC43652.1
   Note: Reaction included by getModelFromHomology

325. pyruvate kinase, EC 2.7.1.40
   ADP + H+ + phosphoenolpyruvate → ATP + pyruvate  (system)
   Genes: KQC40835.1 or KQC45720.1
   Note: Reaction included by getModelFromHomology

326. arginase, EC 3.5.3.1
   H2O + L-arginine → ornithine + urea  (system)
   Genes: KQC40521.1 or KQC45837.1
   Note: Reaction included by getModelFromHomology

327. ornithine decarboxylase, EC 4.1.1.17
   H+ + ornithine → CO2 + putrescine  (system)
   Genes: KQC42792.1
   Note: Reaction included by getModelFromHomology

328. histidinol-phosphatase, EC 3.1.3.15
   H2O + L-histidinol phosphate → L-histidinol + phosphate  (system)
   Genes: KQC44133.1
   Note: Reaction included by getModelFromHomology

329. histidinol dehydrogenase, EC 1.1.1.23, 3.5.4.19, 3.6.1.31
   H2O + L-histidinol + 2 NAD → 3 H+ + L-histidine + 2 NADH  (system)
   Genes: KQC45289.1
   Note: Reaction included by getModelFromHomology

330. asparagine synthase (glutamine-hydrolysing), EC 6.3.5.4
   ATP + H2O + L-aspartate + L-glutamine → AMP + diphosphate + H+ + L-asparagine + L-glutamate  (system)
   Genes: KQC40731.1 or KQC43768.1
   Note: Reaction included by getModelFromHomology

331. L-asparaginase, EC 3.5.1.1
   H2O + L-asparagine → ammonium + L-aspartate  (system)
   Genes: KQC44675.1
   Note: Reaction included by getModelFromHomology

332. aspartate kinase, EC 2.7.2.4
   ATP + L-aspartate → 4-phospho-L-aspartate + ADP  (system)
   Genes: KQC44364.1
   Note: Reaction included by getModelFromHomology

333. aspartate-semialdehyde dehydrogenase, EC 1.2.1.11
   4-phospho-L-aspartate + H+ + NADPH → L-aspartate 4-semialdehyde + NADP(+) + phosphate  (system)
   Genes: KQC44820.1
   Note: Reaction included by getModelFromHomology

334. homoserine dehydrogenase (NADH), EC 1.1.1.3
   H+ + L-aspartate 4-semialdehyde + NADH → L-homoserine + NAD  (system)
   Genes: KQC42848.1
   Note: Reaction included by getModelFromHomology

335. homoserine kinase, EC 2.7.1.39
   ATP + L-homoserine → ADP + H+ + O-phospho-L-homoserine  (system)
   Genes: KQC43548.1
   Note: Reaction included by getModelFromHomology

336. threonine synthase, EC 4.2.3.1
   H2O + O-phospho-L-homoserine → L-threonine + phosphate  (system)
   Genes: KQC45228.1
   Note: Reaction included by getModelFromHomology

337. L-threonine deaminase, EC 4.3.1.17, 4.3.1.19
   L-threonine → 2-oxobutanoate + ammonium  (system)
   Genes: KQC42822.1 or KQC43360.1 or KQC44400.1 or KQC45318.1
   Note: Reaction included by getModelFromHomology

338. threonine aldolase, EC 4.1.2.48
   L-threonine → acetaldehyde + L-glycine  (system)
   Genes: KQC44272.1
   Note: Reaction included by getModelFromHomology

339. homoserine dehydrogenase (NADP), EC 1.1.1.3
   H+ + L-aspartate 4-semialdehyde + NADPH → L-homoserine + NADP(+)  (system)
   Genes: KQC42848.1
   Note: Reaction included by getModelFromHomology

340. L-aminoadipate-semialdehyde dehydrogenase (NADPH), EC 1.2.1.31, 1.2.1.95, 2.7.8.7
   ATP + H+ + L-2-aminoadipate + NADPH → AMP + diphosphate + L-allysine + NADP(+)  (system)
   Genes: KQC45525.1 and KQC44011.1
   Note: Reaction included by getModelFromHomology

341. shikimate kinase, EC 1.1.1.25, 2.5.1.19, 2.7.1.71, 4.2.1.10, 4.2.3.4
   ATP + shikimate → 3-phosphoshikimic acid + ADP + H+  (system)
   Genes: KQC44845.1
   Note: Reaction included by getModelFromHomology

342. transaldolase, EC 2.2.1.2
   glyceraldehyde 3-phosphate + sedoheptulose 7-phosphate ⇌ D-erythrose 4-phosphate + D-fructose 6-phosphate  (system)
   Genes: KQC42432.1 or KQC43839.1
   Note: Reaction included by getModelFromHomology

343. transketolase 2, EC 2.2.1.1
   D-erythrose 4-phosphate + D-xylulose 5-phosphate ⇌ D-fructose 6-phosphate + glyceraldehyde 3-phosphate  (system)
   Genes: KQC40682.1 or KQC45526.1
   Note: Reaction included by getModelFromHomology

344. glucose-6-phosphate isomerase, EC 5.3.1.9
   D-glucose 6-phosphate ⇌ D-fructose 6-phosphate  (system)
   Genes: KQC45597.1
   Note: Reaction included by getModelFromHomology

345. mannose-6-phosphate isomerase, EC 5.3.1.8
   D-mannose 6-phosphate ⇌ D-fructose 6-phosphate  (system)
   Genes: KQC44313.1
   Note: Reaction included by getModelFromHomology

346. phosphofructokinase, EC 2.7.1.11
   ATP + D-fructose 6-phosphate → ADP + D-fructose 1,6-bisphosphate + H+  (system)
   Genes: (KQC43665.1 and KQC41955.1) or KQC41955.1 or KQC43665.1
   Note: Reaction included by getModelFromHomology

347. fructose-bisphosphatase, EC 3.1.3.11
   D-fructose 1,6-bisphosphate + H2O → D-fructose 6-phosphate + phosphate  (system)
   Genes: KQC42453.1
   Note: Reaction included by getModelFromHomology

348. glyceraldehyde-3-phosphate dehydrogenase, EC 1.2.1.12
   glyceraldehyde 3-phosphate + NAD + phosphate ⇌ 1,3-bisphospho-D-glycerate + H+ + NADH  (system)
   Genes: KQC42965.1 or KQC43016.1 or KQC43708.1
   Note: Reaction included by getModelFromHomology

349. diphosphoglyceromutase, EC 5.4.2.11
   1,3-bisphospho-D-glycerate ⇌ 2,3-bisphospho-D-glyceric acid + H+  (system)
   Genes: KQC41188.1 or KQC42765.1 or KQC44984.1
   Note: Reaction included by getModelFromHomology

350. phosphoglycerate kinase, EC 2.7.2.3
   1,3-bisphospho-D-glycerate + ADP ⇌ 3-phosphonato-D-glycerate(3-) + ATP  (system)
   Genes: KQC45261.1
   Note: Reaction included by getModelFromHomology

351. phosphoglycerate mutase, EC 5.4.2.11
   3-phosphonato-D-glycerate(3-) ⇌ 2-phospho-D-glyceric acid  (system)
   Genes: KQC41188.1 or KQC42765.1 or KQC44984.1
   Note: Reaction included by getModelFromHomology

352. transketolase 1, EC 2.2.1.1
   D-xylulose 5-phosphate + ribose-5-phosphate ⇌ glyceraldehyde 3-phosphate + sedoheptulose 7-phosphate  (system)
   Genes: KQC40682.1 or KQC45526.1
   Note: Reaction included by getModelFromHomology

353. triose-phosphate isomerase, EC 5.3.1.1
   dihydroxyacetone phosphate ⇌ glyceraldehyde 3-phosphate  (system)
   Genes: KQC44925.1
   Note: Reaction included by getModelFromHomology

354. phosphofructokinase (s7p), EC 2.7.1.11
   ATP + sedoheptulose 7-phosphate → ADP + H+ + sedoheptulose 1,7-bisphosphate  (system)
   Genes: (KQC43665.1 and KQC41955.1) or KQC41955.1 or KQC43665.1
   Note: Reaction included by getModelFromHomology

355. sedoheptulose bisphosphatase, EC 3.1.3.37
   sedoheptulose 1,7-bisphosphate → phosphate + sedoheptulose 7-phosphate  (system)
   Genes: KQC42591.1
   Note: Reaction included by getModelFromHomology

356. dihydroxyacetone phosphate acyltransferase (16:1), ER membrane, EC 2.3.1.15, 2.3.1.42
   dihydroxyacetone phosphate + palmitoleoyl-CoA(4-) → CoA + acylglycerone phosphate (16:1)  (system)
   Genes: KQC42568.1 or KQC45408.1 or KQC45409.1
   Note: Reaction included by getModelFromHomology

357. dihydroxyacetone phosphate acyltransferase (18:1), ER membrane, EC 2.3.1.15, 2.3.1.42
   dihydroxyacetone phosphate + oleoyl-CoA → CoA + acylglycerone phosphate (18:1)  (system)
   Genes: KQC42568.1 or KQC45408.1
   Note: Reaction included by getModelFromHomology

358. glycerol-3-phosphate acyltransferase (16:1), ER membrane, EC 2.3.1.15, 2.3.1.42
   glycerol 3-phosphate + palmitoleoyl-CoA(4-) → CoA + 1-acyl-sn-glycerol 3-phosphate (16:1)  (system)
   Genes: KQC42568.1 or KQC45408.1 or KQC45409.1
   Note: Reaction included by getModelFromHomology

359. 1-acyl-sn-glycerol-3-phosphate acyltransferase (1-16:1, 2-16:1), ER membrane, EC 2.3.1.23, 2.3.1.51
   palmitoleoyl-CoA(4-) + 1-acyl-sn-glycerol 3-phosphate (16:1) → CoA + phosphatidate (1-16:1, 2-16:1)  (system)
   Genes: KQC40985.1
   Note: Reaction included by getModelFromHomology

360. 1-acyl-sn-glycerol-3-phosphate acyltransferase (1-16:1, 2-18:1), ER membrane, EC 2.3.1.23, 2.3.1.51, 3.1.1.3
   oleoyl-CoA + 1-acyl-sn-glycerol 3-phosphate (16:1) → CoA + phosphatidate (1-16:1, 2-18:1)  (system)
   Genes: KQC40985.1 or KQC41069.1 or KQC42546.1 or KQC45008.1
   Note: Reaction included by getModelFromHomology

361. glycerol-3-phosphate acyltransferase (18:1), ER membrane, EC 2.3.1.15, 2.3.1.42
   glycerol 3-phosphate + oleoyl-CoA → CoA + 1-acyl-sn-glycerol 3-phosphate (18:1)  (system)
   Genes: KQC42568.1 or KQC45408.1
   Note: Reaction included by getModelFromHomology

362. 1-acyl-sn-glycerol-3-phosphate acyltransferase (1-18:1, 2-16:1), ER membrane, EC 2.3.1.23, 2.3.1.51
   palmitoleoyl-CoA(4-) + 1-acyl-sn-glycerol 3-phosphate (18:1) → CoA + phosphatidate (1-18:1, 2-16:1)  (system)
   Genes: KQC40985.1
   Note: Reaction included by getModelFromHomology

363. 1-acyl-sn-glycerol-3-phosphate acyltransferase (1-18:1, 2-18:1), ER membrane, EC 2.3.1.23, 2.3.1.51, 3.1.1.3
   oleoyl-CoA + 1-acyl-sn-glycerol 3-phosphate (18:1) → CoA + phosphatidate (1-18:1, 2-18:1)  (system)
   Genes: KQC40985.1 or KQC41069.1 or KQC42546.1 or KQC45008.1
   Note: Reaction included by getModelFromHomology

364. ATP phosphoribosyltransferase, EC 2.4.2.17
   ATP + PRPP → 5-phosphoribosyl-ATP + diphosphate  (system)
   Genes: KQC44367.1
   Note: Reaction included by getModelFromHomology

365. phosphoribosyl-ATP pyrophosphatase, EC 1.1.1.23, 3.5.4.19, 3.6.1.31
   5-phosphoribosyl-ATP + H2O → 1-(5-phosphoribosyl)-5'-AMP + diphosphate + H+  (system)
   Genes: KQC45289.1
   Note: Reaction included by getModelFromHomology

366. phosphoribosyl-AMP cyclohydrolase, EC 1.1.1.23, 3.5.4.19, 3.6.1.31
   1-(5-phosphoribosyl)-5'-AMP + H2O → 1-(5-phospho-D-ribosyl)-5-[(5-phospho-D-ribosylamino)methylideneamino]imidazole-4-carboxamide  (system)
   Genes: KQC45289.1
   Note: Reaction included by getModelFromHomology

367. 1-(5-phosphoribosyl)-5-[(5-phosphoribosylamino)methylideneamino)imidazole-4-carboxamide isomerase, EC 5.3.1.16
   1-(5-phospho-D-ribosyl)-5-[(5-phospho-D-ribosylamino)methylideneamino]imidazole-4-carboxamide → 5-[(5-phospho-1-deoxy-D-ribulos-1-ylamino)methylideneamino]-1-(5-phospho-D-ribosyl)imidazole-4-carboxamide  (system)
   Genes: KQC43228.1 or KQC43234.1
   Note: Reaction included by getModelFromHomology

368. Imidazole-glycerol-3-phosphate synthase, EC 2.4.2.-, 4.1.3.-
   5-[(5-phospho-1-deoxy-D-ribulos-1-ylamino)methylideneamino]-1-(5-phospho-D-ribosyl)imidazole-4-carboxamide + L-glutamine → AICAR + D-erythro-1-(imidazol-4-yl)glycerol 3-phosphate + H+ + L-glutamate  (system)
   Genes: KQC45644.1
   Note: Reaction included by getModelFromHomology

369. imidazoleglycerol-phosphate dehydratase, EC 4.2.1.19
   D-erythro-1-(imidazol-4-yl)glycerol 3-phosphate → 3-(imidazol-4-yl)-2-oxopropyl dihydrogen phosphate + H2O  (system)
   Genes: KQC40961.1
   Note: Reaction included by getModelFromHomology

370. guanine phosphoribosyltransferase, EC 2.4.2.8
   guanine + PRPP → diphosphate + GMP  (system)
   Genes: KQC42855.1 or KQC44601.1
   Note: Reaction included by getModelFromHomology

371. hypoxanthine phosphoribosyltransferase (Hypoxanthine), EC 2.4.2.8
   hypoxanthine + PRPP → diphosphate + IMP  (system)
   Genes: KQC42855.1 or KQC44601.1
   Note: Reaction included by getModelFromHomology

372. phosphoribosylpyrophosphate amidotransferase, EC 2.4.2.14
   H2O + L-glutamine + PRPP → 5-phosphoribosylamine + diphosphate + L-glutamate  (system)
   Genes: KQC42045.1
   Note: Reaction included by getModelFromHomology

373. ribulose 5-phosphate 3-epimerase, EC 5.1.3.1
   D-ribulose 5-phosphate ⇌ D-xylulose 5-phosphate  (system)
   Genes: KQC43079.1
   Note: Reaction included by getModelFromHomology

374. squalene epoxidase (NAD), EC 1.14.14.17
   H+ + NADH + oxygen + squalene → (S)-2,3-epoxysqualene + H2O + NAD  (system)
   Genes: KQC43721.1
   Note: Reaction included by getModelFromHomology

375. lanosterol synthase, EC 5.4.99.7
   (S)-2,3-epoxysqualene → lanosterol  (system)
   Genes: KQC43501.1
   Note: Reaction included by getModelFromHomology

376. cytochrome P450 lanosterol 14-alpha-demethylase (NADP), EC 1.14.13.70, 1.6.2.4
   2 H+ + lanosterol + 3 NADPH + 3 oxygen → 4,4-dimethyl-5alpha-cholesta-8,14,24-trien-3beta-ol + formate + 4 H2O + 3 NADP(+)  (system)
   Genes: KQC43566.1 and KQC43530.1
   Note: Reaction included by getModelFromHomology

377. C-14 sterol reductase, EC 1.3.1.70
   4,4-dimethyl-5alpha-cholesta-8,14,24-trien-3beta-ol + H+ + NADPH → 14-demethyllanosterol + NADP(+)  (system)
   Genes: KQC41594.1
   Note: Reaction included by getModelFromHomology